Phosphonate and phosphinate metabolism - Aeromonas hydrophila J-1
KEGG pathway ahj00440
Organism: Aeromonas hydrophila J-1 (Prokaryotes > Bacteria > other Gammaproteobacteria > Aeromonas)
Genes are placed on KEGG's reference pathway by orthology. The organism may not use every step.
Class: Metabolism > Metabolism of other amino acids

Natural products containing carbon-phosphorous bonds, so-called C-P compounds, are derivatives of phosphonate and phosphinate with substitution of alkyl group for hydrogen of phosphorus-hydrogen bonds. C-P compounds have been found in many organisms, but only protists and bacteria, mostly Actinobacteria, have biosynthetic capacity. A common reaction in the biosynthetic pathway is C-P bond forming reaction from phosphoenolpyruvate (PEP) to phosphonopyruvate (PnPy) catalyzed by PEP phosphomutase. 2-Aminoethylphosphonate (AEP) is the most abundant C-P compound in the natural world. AEP derivatives include phosphonoprotein, phosphonoglycan, and phosphonolipid. Other known C-P compounds are bioactive substances used in medicine (antibiotics) and agriculture (herbicide) such as fosfomycin, FR-33289, rhizocticin, and bialaphos.

Reactions:
  Phosphonoacetaldehyde => Acetaldehyde. Phosphonoacetaldehyde + H2O <=> Acetaldehyde + Orthophosphate (R00747, EC 3.11.1.1). Catalysed by phosphonoacetaldehyde hydrolase: V469_12620.
  2-Aminoethylphosphonate => Phosphonoacetaldehyde. 2-Aminoethylphosphonate + Pyruvate <=> Phosphonoacetaldehyde + L-Alanine (R04152, EC 2.6.1.37). Catalysed by 2-aminoethylphosphonate-pyruvate transaminase: V469_12630.
  (1R)-(2-Amino-1-hydroxyethyl)phosphonate => Phosphonoacetaldehyde. (1R)-(2-Amino-1-hydroxyethyl)phosphonate <=> Phosphonoacetaldehyde + Ammonia (R13195, EC 4.3.1.33). Catalysed by (R)-1-hydroxy-2-aminoethylphosphonate ammonia-lyase: V469_12625.
